Biotin metabolism - Mycobacterium tuberculosis CAS/NITR204
KEGG pathway mtuc00780
Organism: Mycobacterium tuberculosis CAS/NITR204 (Prokaryotes > Bacteria > Actinomycetota > Mycobacterium)
Derived from the reference map by orthology, which does not show that the pathway is active here.
Class: Metabolism > Metabolism of cofactors and vitamins

Biotin biosynthesis, pimeloyl-ACP/CoA => biotin (module M00123, partly present)
(1) Pimeloyl-[acyl-carrier protein] => 8-Amino-7-oxononanoate. Pimeloyl-[acyl-carrier protein] + L-Alanine <=> 8-Amino-7-oxononanoate + Acyl-carrier protein + CO2 (R10124, EC 2.3.1.47). Catalysed by 8-amino-7-oxononanoate synthase: J113_10960.
(2) New starting compound: Pimeloyl-CoA => 8-Amino-7-oxononanoate. Pimeloyl-CoA + L-Alanine <=> 8-Amino-7-oxononanoate + CoA + CO2 (R03210, EC 2.3.1.47). Catalysed by 8-amino-7-oxononanoate synthase: J113_10960.
(3) 8-Amino-7-oxononanoate => 7,8-Diaminononanoate. Reaction R03231. No gene is listed for this step.
(4) 7,8-Diaminononanoate => Dethiobiotin. Reaction R03182. No gene is listed for this step.
(5) Dethiobiotin => Biotin. Dethiobiotin + Sulfur donor + 2 S-Adenosyl-L-methionine + 2 e- + 2 H+ <=> Biotin + 2 L-Methionine + 2 5'-Deoxyadenosine (R01078, EC 2.8.1.6). Catalysed by biotin synthase: J113_11050.

Further reactions
* 3-Ketoglutaryl-[acp] methyl ester => 3-Hydroxyglutaryl-[acp] methyl ester. 3-Ketoglutaryl-[acp] methyl ester + NADPH + H+ <=> 3-Hydroxyglutaryl-[acp] methyl ester + NADP+ (R10116, EC 1.1.1.100). Catalysed by 3-oxoacyl-[acyl-carrier protein] reductase: fabG (J113_01705), fabG (J113_09405), J113_24900.
* 3-Ketopimeloyl-[acp] methyl ester => 3-Hydroxypimeloyl-[acp] methyl ester. 3-Ketopimeloyl-[acp] methyl ester + NADPH + H+ <=> 3-Hydroxypimeloyl-[acp] methyl ester + NADP+ (R10120, EC 1.1.1.100). Catalysed by 3-oxoacyl-[acyl-carrier protein] reductase: fabG, J113_24900.
* Biotin => Biotinyl-5'-AMP. ATP + Biotin <=> Diphosphate + Biotinyl-5'-AMP (R01074, EC 6.3.4.15). Catalysed by BirA family transcriptional regulator, biotin operon repressor / biotin---[acetyl-CoA-carboxylase] ligase: J113_22890.
* Biotinyl-5'-AMP => Holo-[carboxylase]. Biotinyl-5'-AMP + Apo-[carboxylase] <=> AMP + Holo-[carboxylase] (R05145, EC 6.3.4.15). Catalysed by BirA family transcriptional regulator, biotin operon repressor / biotin---[acetyl-CoA-carboxylase] ligase: J113_22890.
